One subsystem of NP_bin_60_pep (JianfengLiu1/Biohydrogen_GEMs_iMeta), a genome-scale metabolic model of an organism or community that the file does not name: 6 reactions and 1 gene.
The model file names no subsystems; reactions are grouped by the subsystem or pathway that their identifiers have in BiGG, VMH, KEGG or MetaCyc, so a group may be only a fragment of its pathway.

1. NADH hydratase
   H2O + Nicotinamide adenine dinucleotide - reduced → (R)-NADHX  (cytosol)
   Genes: none (spontaneous)

2. NADHX epimerase
   Adenosine 5'-(3-{5-[(2S)-5-carbamoyl-2-hydroxy-3,4-dihydropyridin-1-yl]-5-deoxy-?-D-ribofuranosyl} dihydrogen diphosphate) ⇌ (R)-NADHX  (cytosol)
   Genes: NP_bin_60_GM000370

3. NADHX dehydratase
   ADP + Adenosine 5'-(3-{5-[(2S)-5-carbamoyl-2-hydroxy-3,4-dihydropyridin-1-yl]-5-deoxy-?-D-ribofuranosyl} dihydrogen diphosphate) → AMP + H+ + Nicotinamide adenine dinucleotide - reduced + Phosphate  (cytosol)
   Genes: NP_bin_60_GM000370

4. NADPH hydratase
   H2O + Nicotinamide adenine dinucleotide phosphate - reduced → (R)-NADPHX  (cytosol)
   Genes: none (spontaneous)

5. NADPHX epimerase
   (R)-NADPHX ⇌ (S)-NADPHX  (cytosol)
   Genes: NP_bin_60_GM000370

6. NADPHX dehydratase
   ADP + (S)-NADPHX → AMP + H+ + Nicotinamide adenine dinucleotide phosphate - reduced + Phosphate  (cytosol)
   Genes: NP_bin_60_GM000370

Subsystem: Metabolite Repair